Enterococcus_faecalis (RamanLab/Metabolic-Modelling-of-the-ISS-Microbiome): Pentose and glucuronate interconversions
Organism: Enterococcus faecalis
7 reactions and 8 genes.
The model file names no subsystems; reactions are grouped by the subsystem or pathway that their identifiers have in BiGG, VMH, KEGG or MetaCyc, so a group may be only a fragment of its pathway.

1. L-ribulose-5-phosphate 4-epimerase, EC 5.1.3.4
   L-ribulose-5-phosphate <=> D-Xylulose5-phosphate  (cytosol)
   Genes: EF1131

2. ATP:D-xylulose 5-phosphotransferase, EC 2.7.1.17
   ATP + D-Lyxulose <=> ADP + H+ + D-Xylulose5-phosphate  (cytosol)
   Genes: EF0557

3. D-xylose aldose-ketose-isomerase, EC 5.3.1.5
   Xylose <=> D-Lyxulose  (cytosol)
   Genes: EF0556

4. UTP:alpha-D-glucose-1-phosphate uridylyltransferase, EC 2.7.7.9
   UTP + Glucose-1-phosphate <=> PPi + UDP-glucose  (cytosol)
   Genes: EF1746

5. ATP:L-xylulose 1-phosphotransferase, EC 2.7.1.5
   ATP + L-Lyxulose <=> ADP + H+ + L-Xylulose 1-phosphate  (cytosol)
   Genes: EF0433

6. L-Arabitol:NADP+ 1-oxidoreductase, EC 1.1.1.21
   NADP + L-Lyxitol <=> NADPH + H+ + L-Arabinose  (cytosol)
   Genes: EF0629 and EF1138

7. D-mannonate hydro-lyase, EC 4.2.1.8
   D-Mannonate => H2O + 2-keto-3-deoxygluconate  (cytosol)
   Genes: EF3135